Genome-scale model of Yarrowia lipolytica W29 (yhong075-sketch/iyali26_gem): Porphyrin and chlorophyll metabolism
Organism: Yarrowia lipolytica
13 reactions and 14 genes.

1. 5-aminolevulinate synthase, EC 2.3.1.37
   L-glycine + succinyl-CoA => carbon dioxide + coenzyme A + 5-aminolevulinate  (mitochondria)
   Genes: COBRAProtein62 [YALI1C07816g]
   Rhea 12921, 12922; KEGG R00830; MetaNetX MNXR190650

2. porphobilinogen synthase, EC 4.2.1.24
   2 5-aminolevulinate => 2 H2O + porphobilinogen  (cytoplasm)
   Genes: YALI1_F27686g [YALI1F27686g]
   Rhea 24064, 24065; KEGG R00036; MetaNetX MNXR103095

3. hydroxymethylbilane synthase, EC 2.5.1.61
   H2O + 4 porphobilinogen => 4 ammonium + preuroporphyrinogen + 8 H+_p+1  (cytoplasm)
   Genes: COBRAProtein436 [YALI1F34051g]
   Rhea 13185, 13186; KEGG R00084; MetaNetX MNXR100658

4. coproporphyrinogen oxidase (O2 required), EC 1.3.3.3
   4 H+_p+1 + oxygen + coproporphyrinogen III => 2 H2O + 2 carbon dioxide + protoporphyrinogen  (cytoplasm)
   Genes: YALI1_E35410g [YALI1E35410g]
   Rhea 18257, 18258; KEGG R03220; MetaNetX MNXR96880

5. sirohydrochlorin dehydrogenase, EC 1.3.1.76
   NAD + precorrin-2 + 7 H+_p+1 => NADH + sirohydrochlorin  (cytoplasm)
   Genes: COBRAProtein621 [YALI1E14153g]
   MetaNetX MNXR145913

6. sirohydrochlorin ferrochetalase, EC 4.99.1.4
   sirohydrochlorin + iron_Fe => 3 H+_p+1 + siroheme  (cytoplasm)
   Genes: COBRAProtein621 [YALI1E14153g]
   MetaNetX MNXR136148

7. uroporphyrinogen-III synthase, EC 4.2.1.75
   preuroporphyrinogen + 8 H+_p+1 => H2O + uroporphyrinogen III  (cytoplasm)
   Genes: YALI1_F13039g [YALI1F13039g]
   Rhea 18965, 18966; KEGG R03165; MetaNetX MNXR105139

8. uroporphyrinogen decarboxylase (uroporphyrinogen III), EC 4.1.1.37
   uroporphyrinogen III => 4 H+_p+1 + 4 carbon dioxide + coproporphyrinogen III  (cytoplasm)
   Genes: YALI1_C02391g [YALI1C02391g]
   Rhea 19865, 19866; KEGG R03197; MetaNetX MNXR105140

9. uroporphyrinogen methyltransferase, EC 2.1.1.107
   2 S-adenosyl-L-methionine + uroporphyrinogen III => 9 H+_p+1 + 2 S-adenosyl-L-homocysteine + precorrin-2  (cytoplasm)
   Genes: COBRAProtein660 [YALI1A01602g]
   Rhea 32459, 32460; KEGG R03194; MetaNetX MNXR197787

10. protoporphyrinogen oxidase, EC 1.3.3.4
   3 oxygen + 2 protoporphyrinogen => 6 H2O + 2 protoporphyrin  (mitochondria)
   Genes: YALI1_D30196g [YALI1D30196g]
   MetaNetX MNXR137264

11. ferrochelatase, EC 4.99.1.1, 4.98.1.1
   iron_Fe + protoporphyrin => 2 H+_p+1 + ferroheme b  (mitochondria)
   Genes: YALI1_F25924g [YALI1F25924g]
   MetaNetX MNXR136400

12. Heme O synthase, EC 2.5.1.-, 2.5.1.141
   H2O + ferroheme b + farnesyl diphosphate + 5 H+_p+1 => diphosphate + heme o  (mitochondria)
   Genes: COBRAProtein413 [YALI1F31135g]
   MetaNetX MNXR134798

13. heme O monooxygenase, EC 1.18.1.6
   NADH + oxygen + heme o => H2O + NAD + heme a + 2 H+_p+1  (mitochondria)
   Genes: YALI1_B19490g [YALI1B19490g] and YALI1_F32002g [YALI1F32002g] and YALI1_B03314g [YALI1B03314g]
   MetaNetX MNXR145188

Genes: COBRAProtein62, YALI1_E35410g, YALI1_F25924g, YALI1_B19490g, YALI1_F32002g, YALI1_B03314g, COBRAProtein413, COBRAProtein436, YALI1_F27686g, YALI1_D30196g, COBRAProtein621, YALI1_C02391g, COBRAProtein660, YALI1_F13039g